glycogen degradation I in an organism or community that the file does not name
Subsystem of Andres (Talon-Jost/SynCom), a genome-scale metabolic model of an organism or community that the file does not name. It holds 24 reactions and 6 genes.

reaction | equation | compartment | EC | gene rule | PMID
sucrose glucohydrolase | H2O + Sucrose → D-Glucose + D-Fructose | cytosol | 3.2.1.20 | gnl_DSMZ_unitig_0_quiver_consensus_3754343_3752673 or gnl_DSMZ_unitig_0_quiver_consensus_5704575_5702983 | -
ATP:D-glucose 6-phosphotransferase | D-Glucose + ATP → H+ + ADP + D-glucose-6-phosphate | cytosol | 2.7.1.1, 2.7.1.2 | gnl_DSMZ_unitig_0_quiver_consensus_5282915_5281983 | -
alpha-D-Glucose 1-phosphate 1,6-phosphomutase | Glucose-1-phosphate ⇌ D-glucose-6-phosphate | cytosol | 5.4.2.2, 2.7.5.1 | gnl_DSMZ_unitig_0_quiver_consensus_6865532_6866815 | -
Amylomaltase (maltotriose) | Maltose + Amylotriose ⇌ D-Glucose + Maltotetraose | cytosol | 2.4.1.25, 2.4.1.3 | gnl_DSMZ_unitig_0_quiver_consensus_3739292_3741256 | -
Amylomaltase (maltotetraose) | Maltose + Maltotetraose ⇌ D-Glucose + Maltopentaose | cytosol | 2.4.1.25, 2.4.1.3 | gnl_DSMZ_unitig_0_quiver_consensus_3739292_3741256 | -
Amylomaltase (maltopentaose) | Maltose + Maltopentaose ⇌ D-Glucose + Maltohexaose | cytosol | 2.4.1.25, 2.4.1.3 | gnl_DSMZ_unitig_0_quiver_consensus_3739292_3741256 | -
Amylomaltase (maltohexaose) | Maltose + Maltohexaose ⇌ D-Glucose + Maltoheptaose | cytosol | 2.4.1.25, 2.4.1.3 | gnl_DSMZ_unitig_0_quiver_consensus_3739292_3741256 | -
D-Ribose 1,5-phosphomutase | Ribose 1-phosphate ⇌ ribose-5-phosphate | cytosol | 5.4.2.2, 2.7.5.1 | gnl_DSMZ_unitig_0_quiver_consensus_6865532_6866815 | -
alpha-D-Hexose 1-phosphate 1,6-phosphomutase | alpha-D-Hexose 1-phosphate ⇌ alpha-D-Hexose 6-phosphate | cytosol | 5.4.2.2, 2.7.5.1 | gnl_DSMZ_unitig_0_quiver_consensus_6865532_6866815 | -
Maltodextrin glucosidase (maltotriose) | H2O + Amylotriose → D-Glucose + Maltose | cytosol | 3.2.1.20 | gnl_DSMZ_unitig_0_quiver_consensus_3754343_3752673 or gnl_DSMZ_unitig_0_quiver_consensus_5704575_5702983 | -
maltose glucohydrolase | H2O + Maltose → 2 D-Glucose | cytosol | 3.2.1.20 | gnl_DSMZ_unitig_0_quiver_consensus_3754343_3752673 or gnl_DSMZ_unitig_0_quiver_consensus_5704575_5702983 | -
1,4-alpha-D-Glucan:orthophosphate alpha-D-glucosyltransferase | Phosphate + Starch → Glucose-1-phosphate + Amylose | cytosol | 2.4.1.1 | gnl_DSMZ_unitig_0_quiver_consensus_463239_465650 | -
glycogen phosphorylase | Phosphate + branching glycogen ⇌ Glucose-1-phosphate + glycogen(n-1)branch | cytosol | 2.4.1.1 | gnl_DSMZ_unitig_0_quiver_consensus_463239_465650 | -
alpha-D-glucose 1,6-phosphomutase | Glucose-1-phosphate ⇌ beta-D-Glucose 6-phosphate | cytosol | 5.4.2.2, 2.7.5.1 | gnl_DSMZ_unitig_0_quiver_consensus_6865532_6866815 | -
Maltodextrin glucosidase (dextrin) | 5 H2O + Dextrin → 6 D-Glucose | cytosol | 3.2.1.20 | gnl_DSMZ_unitig_0_quiver_consensus_3754343_3752673 or gnl_DSMZ_unitig_0_quiver_consensus_5704575_5702983 | -
maltose glucohydrolase | H2O + alpha-Maltose → 2 ALPHA-D-GLUCOSE | cytosol | 3.2.1.20 | gnl_DSMZ_unitig_0_quiver_consensus_3754343_3752673 or gnl_DSMZ_unitig_0_quiver_consensus_5704575_5702983 | -
ATP:alpha-D-glucose 6-phosphotransferase | ATP + ALPHA-D-GLUCOSE → H+ + ADP + 6-O-phosphonato-alpha-D-glucopyranose | cytosol | 2.7.1.1, 2.7.1.2 | gnl_DSMZ_unitig_0_quiver_consensus_5282915_5281983 | -
maltose glucohydrolase | H2O + beta-Maltose → 2 ALPHA-D-GLUCOSE | cytosol | 3.2.1.20 | gnl_DSMZ_unitig_0_quiver_consensus_3754343_3752673 or gnl_DSMZ_unitig_0_quiver_consensus_5704575_5702983 | -
sucrose glucohydrolase | H2O + Sucrose → beta-D-Glucose + D-Fructose | cytosol | 3.2.1.20 | gnl_DSMZ_unitig_0_quiver_consensus_3754343_3752673 or gnl_DSMZ_unitig_0_quiver_consensus_5704575_5702983 | -
ATP:beta-D-glucose 6-phosphotransferase | beta-D-Glucose + ATP → H+ + ADP + beta-D-Glucose 6-phosphate | cytosol | 2.7.1.1, 2.7.1.2 | gnl_DSMZ_unitig_0_quiver_consensus_5282915_5281983 | -
sucrose glucohydrolase | H2O + Sucrose → D-Fructose + ALPHA-D-GLUCOSE | cytosol | 3.2.1.20 | gnl_DSMZ_unitig_0_quiver_consensus_3754343_3752673 or gnl_DSMZ_unitig_0_quiver_consensus_5704575_5702983 | -
D-Ribose 1,5-phosphomutase | Ribose 1-phosphate ⇌ alpha-D-Ribose 5-phosphate | cytosol | 5.4.2.2, 2.7.5.1 | gnl_DSMZ_unitig_0_quiver_consensus_6865532_6866815 | -
R06185 | Phosphate + Dextrin → Glucose-1-phosphate + Amylose | cytosol | 2.4.1.1 | gnl_DSMZ_unitig_0_quiver_consensus_463239_465650 | -
maltodextrin glucosidase | 3 H2O + Maltodextrin → 4 D-Glucose | cytosol | 3.2.1.20 | gnl_DSMZ_unitig_0_quiver_consensus_3754343_3752673 or gnl_DSMZ_unitig_0_quiver_consensus_5704575_5702983 | -

Genes: gnl_DSMZ_unitig_0_quiver_consensus_3754343_3752673, gnl_DSMZ_unitig_0_quiver_consensus_5704575_5702983, gnl_DSMZ_unitig_0_quiver_consensus_5282915_5281983, gnl_DSMZ_unitig_0_quiver_consensus_6865532_6866815, gnl_DSMZ_unitig_0_quiver_consensus_463239_465650, gnl_DSMZ_unitig_0_quiver_consensus_3739292_3741256